Transport, mitochondrial in Saccharomyces cerevisiae S288C
Subsystem of iFF708 (TelmaAfonso/DeYeast), a genome-scale metabolic model of Saccharomyces cerevisiae S288C. It holds 60 reactions and 14 genes.

1. Transport of phosphatidate, mitochondrial (U142_)
   phosphatidate_C5H7O8PR2 [cytosol] <=> phosphatidate_C5H7O8PR2 [mitochondrion]

2. Transport of acetate, mitochondrial (U122_)
   acetate_C2H4O2 [mitochondrion] <=> acetate_C2H4O2 [cytosol]

3. Transport of (R)-mevalonate, mitochondrial (U141_)
   (R)-mevalonate_C6H12O4 [cytosol] <=> (R)-mevalonate_C6H12O4 [mitochondrion]

4. Transport of CMP, mitochondrial (U121_)
   CMP_C9H14N3O8P [mitochondrion] <=> CMP_C9H14N3O8P [cytosol]

5. Mitochondrial 2-oxodicarboxylate carrier 2 (ODC2)
   oxaloglutarate_C7H8O7 [cytosol] + 2-oxoglutarate_C5H6O5 [mitochondrion] <=> 2-oxoglutarate_C5H6O5 [cytosol] + oxaloglutarate_C7H8O7 [mitochondrion]
   Genes: ODC2 [YOR222W]

6. Mitochondrial 2-oxodicarboxylate carrier 1 (ODC1)
   oxaloglutarate_C7H8O7 [cytosol] + 2-oxoglutarate_C5H6O5 [mitochondrion] <=> 2-oxoglutarate_C5H6O5 [cytosol] + oxaloglutarate_C7H8O7 [mitochondrion]
   Genes: ODC1 [YPL134C]

7. Mitochondrial 2-oxodicarboxylate carrier 1 (AKG1)
   citrate_C6H8O7 [cytosol] + 2-oxoglutarate_C5H6O5 [mitochondrion] <=> 2-oxoglutarate_C5H6O5 [cytosol] + citrate_C6H8O7 [mitochondrion]
   Genes: ODC1 [YPL134C]

8. Tricarboxylate transport protein (CTP1_3)
   isocitrate_C6H8O7 [mitochondrion] + citrate_C6H8O7 [cytosol] <=> isocitrate_C6H8O7 [cytosol] + citrate_C6H8O7 [mitochondrion]
   Genes: CTP1 [YBR291C]

9. Tricarboxylate transport protein (CTP1_2)
   phosphoenolpyruvate_C3H5O6P [mitochondrion] + citrate_C6H8O7 [cytosol] <=> phosphoenolpyruvate_C3H5O6P [cytosol] + citrate_C6H8O7 [mitochondrion]
   Genes: CTP1 [YBR291C]

10. Tricarboxylate transport protein (CTP1_1)
   citrate_C6H8O7 [cytosol] + malate_C4H6O5 [mitochondrion] <=> malate_C4H6O5 [cytosol] + citrate_C6H8O7 [mitochondrion]
   Genes: CTP1 [YBR291C]

11. Mitochondrial 2-oxodicarboxylate carrier 1 (AKG2)
   malate_C4H6O5 [cytosol] + 2-oxoglutarate_C5H6O5 [mitochondrion] <=> 2-oxoglutarate_C5H6O5 [cytosol] + malate_C4H6O5 [mitochondrion]
   Genes: ODC1 [YPL134C]

12. Mitochondrial dicarboxylate transporter (DIC1_2)
   malate_C4H6O5 [cytosol] + phosphate_H3O4P [mitochondrion] <=> phosphate_H3O4P [cytosol] + malate_C4H6O5 [mitochondrion]
   Genes: DIC1 [YLR348C]

13. Mitochondrial dicarboxylate transporter (DIC1_1)
   malate_C4H6O5 [cytosol] + succinate_C4H6O4 [mitochondrion] <=> succinate_C4H6O4 [cytosol] + malate_C4H6O5 [mitochondrion]
   Genes: DIC1 [YLR348C]

14. Succinate/fumarate mitochondrial transporter (SFC1)
   succinate_C4H6O4 [cytosol] + fumarate_C4H4O4 [mitochondrion] => succinate_C4H6O4 [mitochondrion] + fumarate_C4H4O4 [cytosol]
   Genes: SFC1 [YJR095W]

15. Mitochondrial dicarboxylate transporter (DIC1_3)
   succinate_C4H6O4 [cytosol] + phosphate_H3O4P [mitochondrion] => succinate_C4H6O4 [mitochondrion] + phosphate_H3O4P [cytosol]
   Genes: DIC1 [YLR348C]

16. ADP, ATP carrier protein 2 (PET9)
   phosphate_H3O4P [cytosol] + ATP_C10H16N5O13P3 [mitochondrion] + ADP_C10H15N5O10P2 [cytosol] => ATP_C10H16N5O13P3 [cytosol] + ADP_C10H15N5O10P2 [mitochondrion] + phosphate_H3O4P [mitochondrion] + H(+) [mitochondrion]
   Genes: PET9 [YBL030C]

17. Transport of malonate, mitochondrial (U130_)
   malonate_C3H4O4 [cytosol] + phosphate_H3O4P [mitochondrion] <=> phosphate_H3O4P [cytosol] + malonate_C3H4O4 [mitochondrion]

18. Mitochondrial phosphate carrier protein (MIR1)
   phosphate_H3O4P [cytosol] <=> phosphate_H3O4P [mitochondrion] + H(+) [mitochondrion]
   Genes: MIR1 [YJR077C]

19. Mitochondrial phosphate carrier protein 2 (PIC2)
   phosphate_H3O4P [cytosol] + hydroxide_H2O [mitochondrion] <=> phosphate_H3O4P [mitochondrion]
   Genes: PIC2 [YER053C]

20. ADP,ATP carrier protein 1 (AAC1)
   phosphate_H3O4P [cytosol] + ATP_C10H16N5O13P3 [mitochondrion] + ADP_C10H15N5O10P2 [cytosol] => ATP_C10H16N5O13P3 [cytosol] + ADP_C10H15N5O10P2 [mitochondrion] + phosphate_H3O4P [mitochondrion] + H(+) [mitochondrion]
   Genes: AAC1 [YMR056C]

21. ADP,ATP carrier protein 3 (AAC3)
   phosphate_H3O4P [cytosol] + ATP_C10H16N5O13P3 [mitochondrion] + ADP_C10H15N5O10P2 [cytosol] => ATP_C10H16N5O13P3 [cytosol] + ADP_C10H15N5O10P2 [mitochondrion] + phosphate_H3O4P [mitochondrion] + H(+) [mitochondrion]
   Genes: AAC3 [YBR085W]

22. Transport of (S)-3-hydroxy-3-methylglutaryl-CoA, mitochondrial (U140_)
   (S)-3-hydroxy-3-methylglutaryl-CoA_C27H44N7O20P3S [cytosol] <=> (S)-3-hydroxy-3-methylglutaryl-CoA_C27H44N7O20P3S [mitochondrion]

23. Transport of L-proline, mitochondrial (U120_)
   L-proline_C5H9NO2 [mitochondrion] <=> L-proline_C5H9NO2 [cytosol]

24. Transport of dihydrofolate, mitochondrial (U146_)
   dihydrofolate_C19H21N7O6 [cytosol] <=> dihydrofolate_C19H21N7O6 [mitochondrion]

25. Transport of 5-phospho-alpha-D-ribose 1-diphosphate, mitochondrial (U145_)
   5-phospho-alpha-D-ribose 1-diphosphate_C5H13O14P3 [cytosol] <=> 5-phospho-alpha-D-ribose 1-diphosphate_C5H13O14P3 [mitochondrion]

26. Transport of adenine, mitochondrial (U144_)
   adenine_C5H5N5 [cytosol] <=> adenine_C5H5N5 [mitochondrion]

27. Transport of pantetheine 4'-phosphate, mitochondrial (U143_)
   pantetheine 4'-phosphate_C11H23N2O7PS [cytosol] <=> pantetheine 4'-phosphate_C11H23N2O7PS [mitochondrion]

28. Mitochondrial FAD carrier protein FLX1 (FLX1)
   FMN_C17H21N4O9P [mitochondrion] + FAD_C27H33N9O15P2 [cytosol] => FAD_C27H33N9O15P2 [mitochondrion] + FMN_C17H21N4O9P [cytosol]
   Genes: FLX1 [YIL134W]

29. Mitochondrial carnitine carrier (CRC1)
   O-acetylcarnitine_C9H17NO4 [cytosol] + carnitinium_C7H15NO3 [mitochondrion] => O-acetylcarnitine_C9H17NO4 [mitochondrion] + carnitinium_C7H15NO3 [cytosol]
   Genes: CRC1 [YOR100C]

30. Transport of 3-Carboxy-4-methyl-2-oxopentanoate, mitochondrial (U119_)
   (2S)-2-isopropyl-3-oxosuccinate_C7H10O5 [mitochondrion] <=> (2S)-2-isopropyl-3-oxosuccinate_C7H10O5 [cytosol]

31. Transport of glycine, mitochondrial (U117_)
   glycine_C2H5NO2 [mitochondrion] <=> glycine_C2H5NO2 [cytosol]

32. Transport of riboflavin, mitochondrial (U138_)
   riboflavin_C17H20N4O6 [cytosol] <=> riboflavin_C17H20N4O6 [mitochondrion]

33. Transport of 3-isopropylmalate, mitochondrial (U118_)
   3-isopropylmalate_C7H12O5 [mitochondrion] <=> 3-isopropylmalate_C7H12O5 [cytosol]

34. Transport of 5,10-methylenetetrahydrofolate, mitochondrial (U115_)
   5,10-methylenetetrahydrofolate_C20H23N7O6 [mitochondrion] <=> 5,10-methylenetetrahydrofolate_C20H23N7O6 [cytosol]

35. Transport of glutamate, mitochondrial (U135_)
   hydroxide_H2O [mitochondrion] + L-glutamate_C5H9NO4 [cytosol] => glutamate_C5H9NO4 [mitochondrion]

36. Transport of glutamate, mitochondrial (U134_)
   L-glutamate_C5H9NO4 [cytosol] <=> glutamate_C5H9NO4 [mitochondrion] + H(+) [mitochondrion]

37. Transport of L-serine, mitochondrial (U116_)
   L-serine_C3H7NO3 [mitochondrion] <=> L-serine_C3H7NO3 [cytosol]

38. Transport of (R)-2-oxoisovalerate, mitochondrial (U136_)
   3-methyl-2-oxobutanoate_C5H8O3 [cytosol] <=> 3-methyl-2-oxobutanoate_C5H8O3 [mitochondrion]

39. Transport of methane, mitochondrial (U113_)
   methane_CH4 [cytosol] <=> methane_CH4 [mitochondrion]

40. Transport of tetrahydrofolate, mitochondrial (U114_)
   tetrahydrofolate_C19H23N7O6 [mitochondrion] <=> tetrahydrofolate_C19H23N7O6 [cytosol]

41. Transport of ethanol, mitochondrial (U111_)
   ethanol_C2H6O [cytosol] <=> ethanol_C2H6O [mitochondrion]

42. Mitochondrial ornithine carrier protein (ORT1)
   L-ornithine_C5H12N2O2 [cytosol] + H(+) [mitochondrion] <=> L-ornithine_C5H12N2O2 [mitochondrion]
   Genes: ORT1 [YOR130C]

43. Transport of dethiobiotin, mitochondrial (U139_)
   dethiobiotin_C10H18N2O3 [cytosol] <=> dethiobiotin_C10H18N2O3 [mitochondrion]

44. Transport of NH3, mitochondrial (U112_)
   NH3_H3N [cytosol] <=> NH3_H3N [mitochondrion]

45. Transport of (R)-lactate, mitochondrial (U132_)
   (R)-lactate_C3H6O3 [cytosol] <=> (R)-lactate_C3H6O3 [mitochondrion] + H(+) [mitochondrion]

46. Transport of 2-isopropylmalate, mitochondrial (U131_)
   2-isopropylmalate_C7H12O5 [cytosol] <=> 2-isopropylmalate_C7H12O5 [mitochondrion]

47. Transport of pyruvate, mitochondrial (U133_)
   pyruvate_C3H4O3 [cytosol] <=> pyruvate_C3H4O3 [mitochondrion] + H(+) [mitochondrion]

48. Mitochondrial oxaloacetate transport protein (OAC1)
   oxaloacetate_C4H4O5 [cytosol] <=> oxaloacetate_C4H4O5 [mitochondrion] + H(+) [mitochondrion]
   Genes: OAC1 [YKL120W]

49. Transport of S-adenosyl-L-homocysteine, mitochondrial (U150_)
   S-adenosyl-L-homocysteine_C14H20N6O5S [cytosol] <=> S-adenosyl-L-homocysteine_C14H20N6O5S [mitochondrion]

50. Transport of CO2, mitochondrial (U110_)
   CO2_CO2 [cytosol] <=> CO2_CO2 [mitochondrion]

51. Transport of sulfate, mitochondrial (U127_)
   sulfate_H2O4S [cytosol] => sulfate_H2O4S [mitochondrion] + H(+) [mitochondrion]

52. Transport of pyridine-2,3-dicarboxylate, mitochondrial (U147_)
   quinolinate_C7H5NO4 [cytosol] <=> quinolinate_C7H5NO4 [mitochondrion]

53. Transport of L-threonine, mitochondrial (U128_)
   L-threonine_C4H9NO3 [mitochondrion] <=> L-threonine_C4H9NO3 [cytosol]

54. Transport of S-adenosyl-L-methionine, mitochondrial (U149_)
   S-adenosyl-L-methionine_C15H22N6O5S [cytosol] <=> S-adenosyl-L-methionine_C15H22N6O5S [mitochondrion]

55. Transport of 2-oxoadipate, mitochondrial (U129_)
   2-oxoadipate_C6H8O5 [mitochondrion] => 2-oxoadipate_C6H8O5 [cytosol]

56. Transport of O2, mitochondrial (U109_)
   oxygen [cytosol] <=> oxygen [mitochondrion]

57. Transport of O-acetylcarnitine, mitochondrial (U123_)
   O-acetylcarnitine_C9H17NO4 [cytosol] => O-acetylcarnitine_C9H17NO4 [mitochondrion]

58. Transport of carnitine, mitochondrial (U124_)
   carnitinium_C7H15NO3 [mitochondrion] => carnitinium_C7H15NO3 [cytosol]

59. Transport of 2-acetolactate, mitochondrial (U125_)
   2-acetolactate_C5H8O4 [cytosol] <=> 2-acetolactate_C5H8O4 [mitochondrion]

60. Transport of acetoacetate, mitochondrial (U126_)
   acetoacetate_C4H6O3 [cytosol] <=> acetoacetate_C4H6O3 [mitochondrion]

Genes: SFC1, ODC2, ODC1, FLX1, CRC1, CTP1, PET9, ORT1, MIR1, OAC1, AAC1, AAC3, DIC1, PIC2